Inositol phosphate metabolism in an organism or community that the file does not name
Subsystem of Model Exported from COBRA Toolbox (VorholtLab/PhyllosphereDynamics), a genome-scale metabolic model of an organism or community that the file does not name. It holds 9 reactions and 11 genes.

- D-Glucose 6-phosphate → 1D-myo-Inositol 1-phosphate in the cytosol. Myo Inositol 1 phosphate synthase (EC 5.5.1.4), encoded by WP_062440497.1 or WP_062444320.1. Rhea 10716, 10717; KEGG R07324; MetaNetX MNXR191989.
- H_2O + 1D-myo-Inositol 1-phosphate → Myo-Inositol + Phosphate in the cytosol. Myo-inositol 1-phosphatase (EC 3.1.3.25), encoded by WP_062427878.1 or WP_062441007.1 or WP_062441429.1. Rhea 30739, 30740; KEGG R01187; MetaNetX MNXR189725.
- Myo-Inositol + O_2 ⇌ D-Glucuronate + H_2O + H+ in the cytosol. Myo-Inositol:oxygen oxidoreductase (EC 1.13.99.1), no gene assigned. Rhea 23696, 23697; KEGG R01184; MetaNetX MNXR192546.
- D-2,3-Diketo 4-deoxy-epi-inositol + H_2O → 2-Deoxy-5-keto-D-gluconic acid + H+ in the cytosol. D-2,3-Diketo 4-deoxy-epi-inositol dehydratase (EC 3.7.1), encoded by WP_062443933.1 and WP_062443942.1. MetaNetX MNXR151682.
- ATP + 2-Deoxy-5-keto-D-gluconic acid → ADP + 2-Deoxy-5-keto-D-gluconic acid 6-phosphate + H+ in the cytosol. 2-Deoxy-5-Keto-D-gluconate kinase (EC 2.7.1.92), encoded by WP_062443933.1 or WP_200924783.1. MetaNetX MNXR151557.
- 2-Deoxy-5-keto-D-gluconic acid 6-phosphate → Dihydroxyacetone phosphate + Malonate semialdehyde in the cytosol. 2-Deoxy-5-keto-D-gluconate 6-phosphate aldolase (EC 4.1.2.29), no gene assigned. MetaNetX MNXR151550.
- H_2O + 1D-myo-Inositol 1-phosphate → Myo-Inositol + Phosphate in the cytosol. Myo-inositol 1-phosphatase, encoded by WP_062441429.1. Rhea 30739, 30740; KEGG R01187; MetaNetX MNXR189725.
- Myo-Inositol + Nicotinamide adenine dinucleotide → 2-Inosose + H+ + Nicotinamide adenine dinucleotide - reduced in the cytosol. Inositol 2-dehydrogenase (EC 1.1.1.18), encoded by WP_062443930.1 or WP_200924777.1. MetaNetX MNXR189676.
- 2-Inosose → D-2,3-Diketo 4-deoxy-epi-inositol + H_2O in the cytosol. 2-Inosose dehydratase (EC 4.2.1.44), encoded by WP_062443940.1. MetaNetX MNXR151617.